Arginine and proline metabolism in Corynebacterium ulcerans FRC58
Subsystem of 1408268.58 (emmamglass/Bacterial_Pathogens_GENRE_Database), a genome-scale metabolic model of Corynebacterium ulcerans FRC58. It holds 20 reactions and 22 genes.
The model file names no subsystems; reactions are grouped by the subsystem or pathway that their identifiers have in BiGG, VMH, KEGG or MetaCyc, so a group may be only a fragment of its pathway.
Gene identifiers with a prefix, such as goc:CXX93_15000, appear to be sequence matches in KEGG and can belong to other species.

- Acetyl-CoA + Putrescine -> N-Acetylputrescine + CoA + H+ in the cytosol. Acetyl-Coa:Putrescine N-Acetyltransferase (EC 2.3.1.57), encoded by goc:CXX93_15000 or pmar:B0X71_05670.
- trans-4-Hydroxy-L-proline + NAD <-> 3-Hydroxy-L-1-pyrroline-5-carboxylate + NADH + 2 H+ in the cytosol. HPROa (EC 1.5.1.2), encoded by cuc:CULC809_00307.
- NADP + trans-4-Hydroxy-L-proline <-> NADPH + 2 H+ + 3-Hydroxy-L-1-pyrroline-5-carboxylate in the cytosol. L-hydroxyproline dehydrogenase (NADP) (EC 1.5.1.2), encoded by cuc:CULC809_00307.
- 2-Oxoglutarate + N-Acetylornithine <-> 2-Acetamido-5-oxopentanoate + L-Glutamate in the cytosol. 2-N-acetyl-L-ornithine:2-oxoglutarate 5-aminotransferase (EC 2.6.1.11), encoded by cuq:Cul210931_1013.
- N-Acetylornithine + L-Glutamate <-> N-Acetyl-L-glutamate + Ornithine in the cytosol. 2-N-acetyl-L-ornithine:L-glutamate N-acetyltransferase (EC 2.3.1.35), encoded by cuq:Cul210931_1011.
- Ornithine + Carbamoylphosphate -> Citrulline + Phosphate + H+ in the cytosol. Carbamoyl-phosphate:L-ornithine carbamoyltransferase (EC 2.1.3.3), encoded by cul:CULC22_01023.
- Ornithine -> L-Proline + NH3 in the cytosol. L-Ornithine Ammonia-Lyase (Cyclizing; L-Proline-Forming) (EC 4.3.1.12), encoded by car:cauri_1343 or sma:SAVERM_5617.
- L-Proline + NADP <-> 1-Pyrroline-5-carboxylate + NADPH + 2 H+ in the cytosol. 1-pyrroline-5-carboxylate reductase (EC 1.5.1.2), encoded by cuc:CULC809_00307.
- NAD + L-Proline <-> NADH + 2 H+ + 1-Pyrroline-5-carboxylate in the cytosol. 1-pyrroline-5-carboxylate reductase (EC 1.5.1.2), encoded by cuc:CULC809_00307.
- L-Proline -> D-Proline in the cytosol. Proline Racemase (EC 5.1.1.4), encoded by hdi:HDIA_0807 or apra:G3A50_21160.
- NAD + L-Proline <-> 1-Pyrroline-2-carboxylate + NADH + H+ in the cytosol. L-proline:NAD+ 2-oxidoreductase (EC 1.5.1.1), encoded by aaq:AOC05_16100.
- NADP + L-Proline <-> NADPH + H+ + 1-Pyrroline-2-carboxylate in the cytosol. L-proline:NADP+ 2-oxidoreductase (EC 1.5.1.1, 1.5.1.21), encoded by aaq:AOC05_16100.
- L-Proline -> H2O in the cytosol. rxn05776 (EC 3.4.11.5), encoded by rle:pRL100270 or cuq:Cul210931_0740.
- ATP + N-Acetyl-L-glutamate <-> n-acetylglutamyl-phosphate + ADP in the cytosol. ACETYLGLUTKIN-RXN (EC 2.7.2.8), encoded by cuc:CULC809_01006.
- NADPH + H+ + n-acetylglutamyl-phosphate <-> NADP + Phosphate + 2-Acetamido-5-oxopentanoate in the cytosol. N-Acetyl-G-Glutamyl-Phosphate Reductase, Irreversible, Mitochondrial (EC 1.2.1.38), encoded by cuq:Cul210931_1010.
- Acetyl-CoA + L-Glutamate -> CoA + H+ + N-Acetyl-L-glutamate in the cytosol. Amino-Acid N-Acetyltransferase (EC 2.3.1.1), encoded by cuq:Cul210931_1011 or cuc:CULC809_01900.
- ATP + L-Glutamate <-> ADP + L-Glutamyl 5-phosphate in the cytosol. ATP-L-glutamate 5-phosphotransferase (EC 2.7.2.11), encoded by cuq:Cul210931_1657.
- L-Glutamyl 5-phosphate + NADPH + H+ -> L-Glutamate5-semialdehyde + NADP + Phosphate in the cytosol. Glutamate-5-Semialdehyde Dehydrogenase, Glyoxysome (EC 1.2.1.41), encoded by cuc:CULC809_01660.
- 4-Guanidinobutanamide + H2O -> 4-Guanidinobutanoate + NH3 in the cytosol. 4-Guanidinobutanamide amidohydrolase (EC 3.5.1.4), encoded by vei:Veis_0353 or lagg:B0E33_10030 or cmd:B841_12100.
- H2O + O2 + Putrescine -> 4-Aminobutanal + NH3 + H2O2 in the cytosol. Putrescine:oxygen oxidoreductase (deaminating) (EC 1.4.3.10, 1.4.3.22), encoded by cuq:Cul210931_2254.